NAD metabolism in Cutibacterium acnes HL030PA1
Subsystem of AGORA2 Cutibacterium acnes HL030PA1, a genome-scale metabolic model of Cutibacterium acnes HL030PA1, version 2.01. It holds 17 reactions and 23 genes.

1. NAD Kinase (NADK), EC 2.7.1.23
   ATP + NAD+ -> ADP + H+ + NADP+  (cytosol)
   Genes: HMPREF9601_RS02565
   Rhea 18632; KEGG R00104; MetaNetX MNXR101882

2. NAD kinase (dTTP) (NADK2), EC 2.7.1.23
   dTTP + NAD+ -> dTDP + H+ + NADP+  (cytosol)
   Genes: HMPREF9601_RS02565
   MetaNetX MNXR94325

3. NADP phosphatase (NADPPPS), EC 3.1.3.-, 3.1.3.1, 3.1.3.2
   H2O + NADP+ -> NAD+ + phosphate  (cytosol)
   Genes: WP_032496525.1

4. nicotinamide-nucleotide adenylyltransferase (NMNAT), EC 2.7.7.1, 2.7.7.18
   ATP + H+ + NMN -> NAD+ + Diphosphate  (cytosol)
   Genes: (HMPREF9601_RS03540 or WP_002514695.1) or HMPREF9601_RS06725
   Rhea 21363; KEGG R00137; MetaNetX MNXR95841

5. NMN phosphatase (NMNPH), EC 3.1.3.2
   ADP + H+ + NMN -> ATP + N-Ribosylnicotinamide  (cytosol)
   Genes: HMPREF9601_RS05830
   MetaNetX MNXR4644

6. Purine-Nucleoside Phosphorylase (PNP), EC 2.4.2.-, 2.4.2.1
   phosphate + N-Ribosylnicotinamide <-> H+ + Nicotinamide + alpha-D-Ribose 1-phosphate  (cytosol)
   Genes: HMPREF9601_RS03425 or WP_002531242.1
   KEGG R02294; MetaNetX MNXR103048

7. nicotinamidase (NNAM), EC 3.5.1.19
   H2O + Nicotinamide -> Nicotinate + Ammonium  (cytosol)
   Genes: HMPREF9601_RS00625 or WP_002531415.1
   MetaNetX MNXR83458

8. NAPRTase (NAPRT), EC 2.4.2.11
   H+ + Nicotinate + 5-Phospho-alpha-D-ribose 1-diphosphate -> Nicotinate D-ribonucleotide + Diphosphate  (cytosol)
   Genes: WP_002514680.1 or HMPREF9601_RS03615
   MetaNetX MNXR101910

9. Nicotinate-Nucleotide Adenylyltransferase (NNATr), EC 2.7.7.1, 2.7.7.18
   ATP + H+ + Nicotinate D-ribonucleotide -> Deamino-NAD+ + Diphosphate  (cytosol)
   Genes: 765103.3.969_4.peg
   Rhea 22863; KEGG R03005; MetaNetX MNXR101978

10. NAD synthase (nh3) (NADS1), EC 6.3.1.5, 6.3.5.1
   ATP + Deamino-NAD+ + Ammonium -> AMP + H+ + NAD+ + Diphosphate  (cytosol)
   Genes: 765103.3.605.peg
   Rhea 21191; KEGG R00189; MetaNetX MNXR101897

11. NAD Synthase (Glutamine-Hydrolysing) (NADS2), EC 6.3.5.1
   ATP + Deamino-NAD+ + L-glutamine + H2O -> AMP + L-glutamate + H+ + NAD+ + Diphosphate  (cytosol)
   Genes: HMPREF9601_RS08315
   Rhea 24387; KEGG R00257; MetaNetX MNXR97678

12. Nicotinate-nucleotide dimethylbenzimidazole phosphoribosyltransferase (NNDMBRT), EC 2.4.2.21
   5,6-Dimethylbenzimidazole + Nicotinate D-ribonucleotide -> N1-(5-Phospho-alpha-D-ribosyl)-5,6-dimethylbenzimidazole + H+ + Nicotinate  (cytosol)
   Genes: WP_002518760.1 or HMPREF9601_RS04695 or HMPREF9601_RS00425
   MetaNetX MNXR3837

13. nucleotide phosphatase (NP1_r), EC 2.4.2.1
   H+ + Nicotinate + alpha-D-Ribose 1-phosphate <-> Nicotinate D-ribonucleoside + phosphate  (cytosol)
   Genes: HMPREF9601_RS03425 or WP_002531242.1
   MetaNetX MNXR3856

14. Nicotinate D-Ribonucleotide Phosphohydrolase (NT5C), EC 3.1.3.-, 3.1.3.5
   H2O + Nicotinate D-ribonucleotide -> Nicotinate D-ribonucleoside + phosphate  (cytosol)
   Genes: HMPREF9601_RS11955 or WP_002530739.1
   Rhea 30938; KEGG R03346; MetaNetX MNXR102027

15. Nicotinamide-D-Ribonucleotide Amidohydrolase (r0527), EC 3.5.1.42
   H2O + NMN <-> Ammonium + Nicotinate D-ribonucleotide  (cytosol)
   Genes: WP_002517003.1
   MetaNetX MNXR83456

16. NAD(P) transhydrogenase (B-specific) (THD1), EC 1.6.1.1
   NAD+ + NADPH <-> NADH + NADP+  (cytosol)
   Genes: HMPREF9601_RS07695 or HMPREF9601_RS07690
   MetaNetX MNXR3771

17. NAD(P) transhydrogenase (THD2), EC 1.6.1.1
   2 H+ [extracellular space] + NADH [cytosol] + NADP+ [cytosol] -> 2 H+ [cytosol] + NAD+ [cytosol] + NADPH [cytosol]
   Genes: HMPREF9601_RS07690 and HMPREF9601_RS07695
   MetaNetX MNXR5035